A KEGG organism pathway
Organism: Streptococcus pyogenes STAB901 (serotype M44) (Prokaryotes > Bacteria > Bacilli > Streptococcus)
Projected from a reference pathway through KEGG orthologs, so not all of it need apply to this organism.

## Reactions
  D-Tagatose 6-phosphate <=> D-Tagatose 1,6-bisphosphate. D-Tagatose 6-phosphate + ATP <=> D-Tagatose 1,6-bisphosphate + ADP (R03236, EC 2.7.1.11). Catalysed by 6-phosphofructokinase 1: STAB901_05525.
  D-Tagatose 1,6-bisphosphate <=> Glycerone phosphate + D-Glyceraldehyde 3-phosphate (R01069, EC 4.1.2.40). Catalysed by tagatose 1,6-diphosphate aldolase: STAB901_07020, STAB901_07975.
  D-Tagatose 6-phosphate <=> D-Tagatose 1,6-bisphosphate. CTP + D-Tagatose 6-phosphate <=> CDP + D-Tagatose 1,6-bisphosphate (R03237, EC 2.7.1.11). Catalysed by 6-phosphofructokinase 1: STAB901_05525.
  D-Tagatose 6-phosphate <=> D-Tagatose 1,6-bisphosphate. UTP + D-Tagatose 6-phosphate <=> UDP + D-Tagatose 1,6-bisphosphate (R03238, EC 2.7.1.11). Catalysed by 6-phosphofructokinase 1: STAB901_05525.
  D-Tagatose 6-phosphate <=> D-Tagatose 1,6-bisphosphate. ITP + D-Tagatose 6-phosphate <=> IDP + D-Tagatose 1,6-bisphosphate (R03239, EC 2.7.1.11). Catalysed by 6-phosphofructokinase 1: STAB901_05525.
  Lactose => alpha-D-Glucose + D-Galactose. Lactose + H2O <=> alpha-D-Glucose + D-Galactose (R01678, EC 3.2.1.23). Catalysed by beta-galactosidase: STAB901_06505.
  alpha-D-Glucose <=> alpha-D-Glucose 6-phosphate. ATP + alpha-D-Glucose <=> ADP + alpha-D-Glucose 6-phosphate (R01786, EC 2.7.1.2). Catalysed by glucokinase: STAB901_06275.
  Lactose => Lactose 6'-phosphate. Protein N(pi)-phospho-L-histidine + Lactose <=> Protein histidine + Lactose 6'-phosphate (R04393, EC 2.7.1.207). Catalysed by lactose PTS system EIIA component: STAB901_07970; lactose PTS system EIICB component: STAB901_07965.
  Lactose 6'-phosphate => D-Galactose 6-phosphate. Lactose 6'-phosphate + H2O <=> beta-D-Glucose + D-Galactose 6-phosphate (R03256, EC 3.2.1.85). Catalysed by 6-phospho-beta-galactosidase: STAB901_07960.
  D-Galactose 6-phosphate <=> D-Tagatose 6-phosphate (R03240, EC 5.3.1.26). Catalysed by galactose-6-phosphate isomerase: STAB901_07035, STAB901_07985, STAB901_07990.
  Galactan => D-Galactose. Galactan + H2O <=> D-Galactose + Galactan (R01105, EC 3.2.1.23). Catalysed by beta-galactosidase: STAB901_06505.
  Sucrose => D-Glucose + D-Fructose. Sucrose + H2O <=> D-Fructose + D-Glucose (R00801, EC 3.2.1.26). Catalysed by beta-fructofuranosidase: STAB901_07470.
  Raffinose => Melibiose. Raffinose + H2O <=> Melibiose + D-Fructose (R02410, EC 3.2.1.26). Catalysed by beta-fructofuranosidase: STAB901_07470.
  Stachyose => D-Gal alpha 1->6D-Gal alpha 1->6D-Glucose. Stachyose + H2O <=> D-Gal alpha 1->6D-Gal alpha 1->6D-Glucose + D-Fructose (R03635, EC 3.2.1.26). Catalysed by beta-fructofuranosidase: STAB901_07470.
  D-Glucose 1-phosphate <=> UDP-glucose. UTP + D-Glucose 1-phosphate <=> Diphosphate + UDP-glucose (R00289, EC 2.7.7.9). Catalysed by UTP--glucose-1-phosphate uridylyltransferase: STAB901_01210, STAB901_09030.
  D-Glucose 1-phosphate <=> alpha-D-Glucose 6-phosphate (R00959, EC 5.4.2.2). Catalysed by phosphoglucomutase: STAB901_05280.
  N-Acetyl-D-galactosamine => N-Acetyl-D-galactosamine 6-phosphate. N-Acetyl-D-galactosamine + Protein N(pi)-phospho-L-histidine <=> N-Acetyl-D-galactosamine 6-phosphate + Protein histidine (R08366, EC 2.7.1.-). Catalysed by N-acetylgalactosamine PTS system EIIA component: STAB901_02885; N-acetylgalactosamine PTS system EIIC component: STAB901_02870; N-acetylgalactosamine PTS system EIID component: STAB901_02865.
  D-Galactosamine 6-phosphate => D-Tagatose 6-phosphate. D-Galactosamine 6-phosphate + H2O <=> D-Tagatose 6-phosphate + Ammonia (R08365, EC 3.5.99.-). Catalysed by D-galactosamine 6-phosphate deaminase/isomerase: agaS (STAB901_02990).
  D-Galactosamine => D-Galactosamine 6-phosphate. D-Galactosamine + Protein N(pi)-phospho-L-histidine <=> D-Galactosamine 6-phosphate + Protein histidine (R08367, EC 2.7.1.-). Catalysed by N-acetylgalactosamine PTS system EIIA component: STAB901_02885.

Name of this pathway: Galactose metabolism - Streptococcus pyogenes STAB901 (serotype M44)
KEGG pathway spyo00052
Class: Metabolism > Carbohydrate metabolism
